One subsystem of R_intestinalis_L182 (cumbof/muODE), a genome-scale metabolic model of an organism or community that the file does not name: 18 reactions and 4 genes.

- NAD + Ethanol ⇌ H+ + NADH + Acetaldehyde in the cytosol. Ethanol:NAD+ oxidoreductase (EC 1.1.1.1), encoded by LR027880_1_1262 or LR027880_1_2619 or LR027880_1_784.
- NAD + Glycerol ⇌ H+ + NADH + D-Glyceraldehyde in the cytosol. Glycerol:NAD+ oxidoreductase (EC 1.1.1.21), encoded by LR027880_1_1262 or LR027880_1_2619 or LR027880_1_3381 or LR027880_1_784.
- NAD + Retinol ⇌ H+ + NADH + Retinal in the cytosol. Retinol:NAD+ oxidoreductase (EC 1.1.1.1), encoded by LR027880_1_1262 or LR027880_1_2619 or LR027880_1_784.
- NADH + Mevaldate → NAD + Mevalonic acid in the cytosol. (R)-Mevalonate:NAD+ oxidoreductase (EC 1.1.1.1), encoded by LR027880_1_1262 or LR027880_1_2619 or LR027880_1_784.
- H+ + NADH + Propanal ⇌ NAD + Optal in the cytosol. Propane-1,3-diol:NAD+ 1-oxidoreductase (EC 1.1.1.1), encoded by LR027880_1_1262 or LR027880_1_2619 or LR027880_1_784.
- NAD + 2-phenylethanol ⇌ H+ + NADH + alpha-Tolualdehyde in the cytosol. Phenylethylalcohol:NAD+ oxidoreductase (EC 1.1.1.1), encoded by LR027880_1_1262 or LR027880_1_2619 or LR027880_1_784.
- NAD + Tyrosol ⇌ H+ + NADH + 4-Hydroxyphenylacetaldehyde in the cytosol. 4-Hydroxyphenylethanol:NAD+ oxidoreductase (EC 1.1.1.1), encoded by LR027880_1_1262 or LR027880_1_2619 or LR027880_1_784.
- NAD + 5beta-Cholestane-3alpha,7alpha,26-triol ⇌ H+ + NADH + 3alpha,7alpha-Dihydroxy-5beta-cholestan-26-al in the cytosol. rxn03282 (EC 1.1.1.1), encoded by LR027880_1_1262 or LR027880_1_2619 or LR027880_1_784.
- NAD + 3,4-Dihydroxyphenylethyleneglycol ⇌ H+ + NADH + 3,4-Dihydroxymandelaldehyde in the cytosol. 3,4-Dihydroxyphenylethyleneglycol:NAD+ oxidoreductase (EC 1.1.1.1), encoded by LR027880_1_1262 or LR027880_1_2619 or LR027880_1_784.
- NAD + Isoamyl alcohol ⇌ H+ + NADH + 3-Methylbutanal in the cytosol. 3-Methylbutanol:NAD(P) oxidoreductase (EC 1.1.1.1), encoded by LR027880_1_1262 or LR027880_1_2619 or LR027880_1_784.
- NAD + 1-Naphthalenemethanol ⇌ H+ + NADH + 1-Naphthaldehyde in the cytosol. 1-hydroxymethylnaphthalene:NAD+ oxidoreductase (EC 1.1.1.1), encoded by LR027880_1_1262 or LR027880_1_2619 or LR027880_1_784.
- NAD + (2-Naphthyl)methanol ⇌ H+ + NADH + 2-Naphthaldehyde in the cytosol. (2-naphthyl)methanol:NAD+ oxidoreductase (EC 1.1.1.1), encoded by LR027880_1_1262 or LR027880_1_2619 or LR027880_1_784.
- H+ + NADH + Chloral hydrate → H2O + NAD + Trichloroethanol in the cytosol. Trichloroethanol:NAD+ oxidoreductase (EC 1.1.1.1), encoded by LR027880_1_1262 or LR027880_1_2619 or LR027880_1_784.
- H+ + NADH + Aldophosphamide ⇌ NAD + Alcophosphamide in the cytosol. alcophosphamide:NAD+ oxidoreductase (EC 1.1.1.1), encoded by LR027880_1_1262 or LR027880_1_2619 or LR027880_1_784.
- NAD + 2-Phenyl-1,3-propanediol monocarbamate ⇌ H+ + NADH + 3-Carbamoyl-2-phenylpropionaldehyde in the cytosol. 2-phenyl-1,3-propanediol monocarbamate:NAD+ oxidoreductase (EC 1.1.1.1), encoded by LR027880_1_1262 or LR027880_1_2619 or LR027880_1_784.
- NAD + 4-Hydroxy-5-phenyltetrahydro-1,3-oxazin-2-one ⇌ H+ + NADH + 5-Phenyl-1,3-oxazinane-2,4-dione in the cytosol. 4-hydroxy-5-phenyltetrahydro-1,3-oxazin-2-one:NAD+ oxidoreductase (EC 1.1.1.1), encoded by LR027880_1_1262 or LR027880_1_2619 or LR027880_1_784.
- NAD + trans-3-Chloro-2-propene-1-ol ⇌ H+ + NADH + 3-Chloroallyl aldehyde in the cytosol. trans-3-Chloro-2-propene-1-ol:NAD+ oxidoreductase (EC 1.1.1.1), encoded by LR027880_1_1262 or LR027880_1_2619 or LR027880_1_784.
- NAD + cis-3-Chloro-2-propene-1-ol ⇌ H+ + NADH + cis-3-Chloroallyl aldehyde in the cytosol. cis-3-Chloro-2-propene-1-ol:NAD+ oxidoreductase (EC 1.1.1.1), encoded by LR027880_1_1262 or LR027880_1_2619 or LR027880_1_784.

Subsystem: ethanol degradation I